One subsystem of reduced_model_S22 (LewisLabUCSD/iCHO3K), a genome-scale metabolic model of an organism or community that the file does not name: 63 reactions and 29 genes.

reaction | equation | compartment | EC | gene rule | PMID
acetoacetate intracellular transport unknown mechanism | acetoacetate [cytosol] <-> acetoacetate [peroxisome] | several | - | - | -
acetaldehyde peroxisomal diffusion | acetaldehyde [peroxisome] <-> acetaldehyde [cytosol] | several | - | - | -
intracellular transport (peroxisome) | Dihydroxyacetone phosphate acyl ester [cytosol] <-> Dihydroxyacetone phosphate acyl ester [peroxisome] | several | - | - | -
ADP transporter, peroxisomal | adp c10h12n5o10p2 [cytosol] <-> adp c10h12n5o10p2 [peroxisome] | several | - | Slc25a17 | -
AKG transporter, peroxisome | 2-oxoglutarate [cytosol] <-> 2-oxoglutarate [peroxisome] | several | - | - | -
Active transport | 2-oxoglutarate [cytosol] + isocitrate [peroxisome] <-> isocitrate [cytosol] + 2-oxoglutarate [peroxisome] | several | - | - | -
Oxoglutarate/isocitrate carrier, mitochondrial | 2-oxoglutarate [cytosol] + isocitrate [mitochondrion] <-> 2-oxoglutarate [mitochondrion] + isocitrate [cytosol] | several | - | Slc25a1 | -
AMP transporter, peroxisome | amp c10h12n5o7p [cytosol] <-> amp c10h12n5o7p [peroxisome] | several | - | Slc25a17 | -
fatty acid intracellular transport | atp c10h12n5o13p3 [cytosol] + h2o [cytosol] + arachidyl coenzyme a [cytosol] -> proton [cytosol] + phosphate [cytosol] + adp c10h12n5o10p2 [cytosol] + arachidyl coenzyme a [peroxisome] | several | - | Slc27a1 or Slc27a4 or Cd36 | -
D-aspartate transport, peroxisomal | d-aspartate(1-) [peroxisome] <-> d-aspartate(1-) [cytosol] | several | - | - | -
coenzyme A transport, peroxisomal | coenzyme a [cytosol] <-> coenzyme a [peroxisome] | several | - | Slc25a17 | -
EDRxns038 | (5z,9e,14z)-(8xi,11r,12s)-11,12-epoxy-8-hydroxyicosa-5,9,14-trienoate [peroxisome] <-> (5z,9e,14z)-(8xi,11r,12s)-11,12-epoxy-8-hydroxyicosa-5,9,14-trienoate [extracellular space] | several | - | Slc27a1 | -
fatty acid intracellular transport | atp c10h12n5o13p3 [cytosol] + h2o [cytosol] + eicosatetranoyl coenzyme a [cytosol] -> proton [cytosol] + phosphate [cytosol] + adp c10h12n5o10p2 [cytosol] + eicosatetranoyl-coa; (8z,11z,14z,17z)-eicosatetraenoyl-coa [peroxisome] | several | - | Abcd1 and Abcd2 | -
ethanol reversible peroxisomal transport | ethanol [cytosol] <-> ethanol [peroxisome] | several | - | - | -
FADH2 transporter, peroxisomal | flavin adenine dinucleotide reduced [cytosol] <-> flavin adenine dinucleotide reduced [peroxisome] | several | - | - | -
FAD transporter, peroxisomal | flavin adenine dinucleotide oxidized [cytosol] <-> flavin adenine dinucleotide oxidized [peroxisome] | several | - | Slc25a17 | -
formyl coa transport | formyl-coa(4-) [peroxisome] <-> formyl-coa(4-) [cytosol] | several | - | - | -
lipid, flip-flop intracellular transport | farnesyl diphosphate [peroxisome] <-> farnesyl diphosphate [endoplasmic reticulum] | several | - | - | -
fatty acid intracellular transport | hexacosanoyl coa n c260coa c47h82n7o17p3s [cytosol] <-> hexacosanoyl coa n c260coa c47h82n7o17p3s [peroxisome] | several | - | - | -
7Alpha-Hydroxycholest-4-En-3-One 12Alpha-Hydroxylase | (25r)-3alpha,7alpha,12alpha-trihydroxy-5beta-cholestan-26-oyl coenzyme a [cytosol] <-> 3alpha,7alpha,12alpha-trihydroxy-5beta-cholestanoyl-coa [peroxisome] | several | - | LOC100770995 | -
Cholate Coenzyme A Ligase | cholate c [peroxisome] -> cholate c [cytosol] | several | - | Slc27a5 or Slc27a2 | -
HMR_3017 | atp c10h12n5o13p3 [cytosol] + h2o [cytosol] + 13z-eicosenoyl coenzyme a [cytosol] -> proton [cytosol] + phosphate [cytosol] + adp c10h12n5o10p2 [cytosol] + 13z-eicosenoyl coenzyme a [peroxisome] | several | - | Idh3g or Pdzd4 or Abcd1 or Slc6a8 or Pnck or Dusp9 or Ssr4 or Srpk3 or Bcap31 or Plxnb3 or L1cam | -
HMR 3023 | 17z-hexacosenoyl coenzyme a [cytosol] -> 17z-hexacosenoyl coenzyme a [peroxisome] | several | - | Abcd1 | -
Transport reaction for malate | (s)-malate(2-) [peroxisome] <-> (s)-malate(2-) [cytosol] | several | - | - | -
NADH transporter, peroxisome | nicotinamide adenine dinucleotide - reduced [cytosol] <-> nicotinamide adenine dinucleotide - reduced [peroxisome] | several | - | Slc25a17 | -
transport of NAD into peroxisome | nicotinamide adenine dinucleotide [peroxisome] <-> nicotinamide adenine dinucleotide [cytosol] | several | - | - | -
sodium transport via diffusion (peroxisome) | sodium [cytosol] <-> sodium [peroxisome] | several | - | Pxmp2 or Pex11a or LOC100771214 | -
ammonia peroxisomal transport | ammonium [cytosol] <-> ammonium [peroxisome] | several | - | Pxmp2 or Pex11a or LOC100771214 | -
superoxide anion transport via diffusion (peroxisome) | superoxide anion [cytosol] <-> superoxide anion [peroxisome] | several | - | - | -
fatty acid intracellular transport | atp c10h12n5o13p3 [cytosol] + h2o [cytosol] + 9-octadecenoyl-coa; cis-9-octadecenoyl-coa [cytosol] <-> proton [cytosol] + phosphate [cytosol] + adp c10h12n5o10p2 [cytosol] + 9-octadecenoyl coenzyme a [peroxisome] | several | - | - | -
Phosphate transporter, peroxisome | phosphate [cytosol] <-> phosphate [peroxisome] | several | - | - | -
pristcoa peroxisomal transport | pristanoyl-coa; 2,6,10,14-tetramethylpentadecanoyl-coa [peroxisome] <-> pristanoyl-coa; 2,6,10,14-tetramethylpentadecanoyl-coa [cytosol] | several | - | - | -
Sterol carrier protein 2 | phytanoyl-coa(4-) [cytosol] <-> phytanoyl-coa(4-) [peroxisome] | several | - | Scp2 | -
Sterol carrier protein 2 | 4,8 dimethylnonanoyl-coa [cytosol] <-> 4,8 dimethylnonanoyl-coa [peroxisome] | several | - | Scp2 | -
succinate transporter, peroxisome | succinate [cytosol] <-> succinate [peroxisome] | several | - | - | -
SameRxns009 | propionate [peroxisome] <-> propionate (n-c3:0) [extracellular space] | several | - | - | -
SameRxns133 | chloride [peroxisome] <-> chloride [extracellular space] | several | - | - | -
SameRxns136 | spermine(4+) [peroxisome] <-> spermine c10h30n4 [extracellular space] | several | - | - | -
SameRxns137 | spermine dialdehyde [peroxisome] <-> spermine dialdehyde [extracellular space] | several | - | - | -
fatty acid intracellular transport | tetracosahexaenoyl coenzyme a [cytosol] <-> tetracosahexaenoyl coenzyme a [peroxisome] | several | - | - | -
fatty acid intracellular transport | tetracosapentaenoyl coenzyme a, n-3 [cytosol] <-> tetracosapentaenoyl coenzyme a, n-3 [peroxisome] | several | - | - | -
fatty acid intracellular transport | tetracosapentaenoyl coenzyme a, n-6 [cytosol] <-> tetracosapentaenoyl coenzyme a, n-6 [peroxisome] | several | - | - | -
fatty acid intracellular transport | tetracosatetraenoyl coenzyme a [cytosol] <-> tetracosatetraenoyl coenzyme a [peroxisome] | several | - | - | -
Neurotransmitter:Sodium Symporter (NSS) TCDB:2.A.22.3.3 | taurine c2h7no3s [cytosol] -> taurine c2h7no3s [peroxisome] | several | - | Slc6a6 | -
MCT 1 Transport reaction | (r)-mevalonate; 3,5-dihydroxy-3-methylvaleric acid [cytosol] <-> (r)-mevalonate; 3,5-dihydroxy-3-methylvaleric acid [peroxisome] | several | - | Slc16a1 | -
ATP-binding Cassette (ABC) TCDB:3.A.1.203.3 | atp c10h12n5o13p3 [cytosol] + h2o [cytosol] + choloyl-coa(4-) [cytosol] -> proton [cytosol] + phosphate [cytosol] + adp c10h12n5o10p2 [cytosol] + choloyl-coa(4-) [peroxisome] | several | - | Abcd1 | -
ATP-binding Cassette (ABC) TCDB:3.A.1.203.3 | atp c10h12n5o13p3 [cytosol] + h2o [cytosol] + linoleic coenzyme a [cytosol] -> proton [cytosol] + phosphate [cytosol] + adp c10h12n5o10p2 [cytosol] + linoleic coenzyme a [peroxisome] | several | - | Abcd1 | -
Major Facilitator(MFS) TCDB:2.A.1.13.1 | proton [peroxisome] + (s)-lactate [peroxisome] <-> proton [cytosol] + (s)-lactate [cytosol] | several | - | Slc16a1 | -
ATP-binding Cassette (ABC) TCDB:3.A.1.203.1 | atp c10h12n5o13p3 [cytosol] + h2o [cytosol] + 3alpha,7alpha,12alpha-trihydroxy-5beta-cholestanoate [cytosol] -> proton [cytosol] + phosphate [cytosol] + adp c10h12n5o10p2 [cytosol] + 3alpha,7alpha,12alpha-trihydroxy-5beta-cholestanoate [peroxisome] | several | - | Abcd3 | -
ATP-binding Cassette (ABC) TCDB:3.A.1.203.1 | atp c10h12n5o13p3 [cytosol] + h2o [cytosol] + 3alpha,7alpha-dihydroxy-5beta-cholestanate [cytosol] -> proton [cytosol] + phosphate [cytosol] + adp c10h12n5o10p2 [cytosol] + 3alpha,7alpha-dihydroxy-5beta-cholestanate [peroxisome] | several | - | Abcd3 | -
Transport of 25(r)tetrahca coenzyme a, peroxisomal | 25(r)tetrahca coenzyme a [cytosol] <-> 25(r)tetrahca coenzyme a [peroxisome] | several | - | - | -
Transport of 3,7,24thca coenzyme a, peroxisomal | 3,7,24thca coenzyme a [cytosol] <-> 3,7,24thca coenzyme a [peroxisome] | several | - | - | -
HMR_7596 | o-alkylglycerone phosphate(2-) [cytosol] <-> o-alkylglycerone phosphate(2-) [peroxisome] | several | - | - | -
HMR_2575 | 5,8,11,14,17-eicosapentenoic acid [cytosol] <-> 5,8,11,14,17-eicosapentenoic acid [peroxisome] | several | - | - | -
Transport of Bytyrylcarnitine from Peroxisomes | butyryl carnitine [peroxisome] <-> butyryl carnitine [cytosol] | several | - | Slc25a20 | -
Esterification of Butyrylcoa to Butyrylcarnitine for Transport | butanoyl-coa + l-carnitine <-> coenzyme a + butyryl carnitine | peroxisome | - | Crot | -
Esterification of Of Hexanoylcoa for Transport into Cytosol | l-carnitine + hexanoyl-coa (n-c6:0coa) <-> coenzyme a + hexanoyl carnitine | peroxisome | - | Crot | -
Transport of Hexanoylcarnitine into Cytosol | hexanoyl carnitine [peroxisome] <-> hexanoyl carnitine [cytosol] | several | - | Slc25a20 | -
carnitine-propcarnitine carrier, peroxisomal | l-carnitine [cytosol] + propionyl-carnitine [peroxisome] -> l-carnitine [peroxisome] + propionyl-carnitine [cytosol] | several | - | - | -
carnitine/acyl carnitine translocase, peroxisome | l-carnitine [peroxisome] + Malonylcarnitine [cytosol] -> l-carnitine [cytosol] + Malonylcarnitine [peroxisome] | several | - | - | -
carnitine/acyl carnitine translocase, peroxisome | l-carnitine [cytosol] + octanoyl carnitine [peroxisome] -> l-carnitine [peroxisome] + octanoyl carnitine [cytosol] | several | - | Crot | -
carnitine/acyl carnitine translocase, peroxisome | l-carnitine [cytosol] + linoleyl carnitine [peroxisome] -> l-carnitine [peroxisome] + linoleyl carnitine [cytosol] | several | - | - | -
carnitine/acyl carnitine translocase, ER | l-carnitine [cytosol] + c20:4 carnitine [endoplasmic reticulum] <-> l-carnitine [endoplasmic reticulum] + c20:4 carnitine [cytosol] | several | - | - | -

Genes: Slc25a17, Slc27a1, Slc27a4, Cd36, Slc25a20, Crot, Abcd1, Abcd2, LOC100770995, Slc27a5, Slc27a2, Idh3g, Pdzd4, Slc6a8, Pnck, Dusp9, Ssr4, Srpk3, Bcap31, Plxnb3, L1cam, Pxmp2, Pex11a, LOC100771214, Scp2, Slc6a6, Slc16a1, Slc25a1, Abcd3

Subsystem: TRANSPORT, PEROXISOMAL